NAD/NADH phosphorylation and dephosphorylation in an organism or community that the file does not name
Subsystem of creole_kbase (oquinterol/GEMs-Phureja-Creole), a genome-scale metabolic model of an organism or community that the file does not name. It holds 3 reactions.
The model file names no subsystems; reactions are grouped by the subsystem or pathway that their identifiers have in BiGG, VMH, KEGG or MetaCyc, so a group may be only a fragment of its pathway.

1. ATP:NADH 2'-phosphotransferase (rxn00078_c0), EC 2.7.1.86
   ATP + NADH <-> NADPH + ADP + H+  (cytosol)

2. ATP:NADH 2'-phosphotransferase (rxn00078_x0), EC 2.7.1.86
   ATP + NADH <-> NADPH + ADP + H+  (compartment x0)

3. RXN-7703 (rxn24404_c0), EC 3.1.3.-
   H2O + NADPH <-> NADH + Phosphate  (cytosol)